Pyrimidine catabolism in Escherichia coli EC1850
Subsystem of AGORA2 Escherichia coli EC1850, a genome-scale metabolic model of Escherichia coli EC1850, version 2.01. It holds 16 reactions and 18 genes.

1. ATP:2-deoxy-5-hydroxymethylcytidine-5-diphosphate phosphotransferase
   2-Deoxy-5-hydroxymethylcytidine-5-diphosphate + ATP <-> 2-Deoxy-5-hydroxymethylcytidine-5-triphosphate + ADP  (cytosol)
   Genes: WP_000963837.1

2. Cytosine Deaminase, EC 3.5.4.1
   cytosine + H2O + H+ -> Ammonium + uracil  (cytosol)
   Genes: WP_001301830.1 or BB97_RS22950

3. Pyrimidine-Nucleoside Phosphorylase (Uracil), EC 2.4.2.2, 2.4.2.3
   phosphate + Uridine <-> alpha-D-Ribose 1-phosphate + uracil  (cytosol)
   Genes: WP_000045180.1 or BB97_RS02500

4. dCTP aminohydrolase (dUMP-forming)
   dCTP + 2 H2O -> dUMP + Ammonium + Diphosphate  (cytosol)
   Genes: BB97_RS11205 or WP_000553550.1

5. 5-Nucleotidase (dUMP), EC 3.1.3.5, 3.1.3.89
   dUMP + H2O -> Deoxyuridine + phosphate  (cytosol)
   Genes: BB97_RS22225 or BB97_RS08130

6. Dihydropyrimidinase (5, 6-Dihydrouracil), EC 3.5.2.2
   5,6-dihydrouracil + H2O -> N-carbamoyl-beta-alaninate + H+  (cytosol)
   Genes: BB97_RS00805

7. Dihydropyrimidinase (Dihydrothymine), EC 3.5.2.2
   5,6-dihydrothymine + H2O -> 3-Ureidoisobutyrate + H+  (cytosol)
   Genes: BB97_RS00805

8. DUTP Diphosphatase, EC 3.6.1.-, 3.6.1.23, 3.6.1.9
   dUTP + H2O -> dUMP + H+ + Diphosphate  (cytosol)
   Genes: (WP_000976070.1 or BB97_RS03650) or (BB97_RS06505 or WP_001301859.1 or WP_001281927.1)

9. 5-Methylcytosine aminohydrolase, EC 3.5.4.1
   5-Methylcytosine + H2O + H+ -> Ammonium + Thymine  (cytosol)
   Genes: BB97_RS22950 or WP_001301830.1

10. Thymidine Phosphorylase, EC 2.4.2.2, 2.4.2.4
   phosphate + Thymidine <-> 2-Deoxy-D-ribose 1-phosphate + Thymine  (cytosol)
   Genes: BB97_RS24830 or WP_000477811.1

11. 5-Nucleotidase (UMP), EC 3.1.3.5
   H2O + UMP -> phosphate + Uridine  (cytosol)
   Genes: BB97_RS22225

12. 5-Nucleotidase (dCMP), EC 3.1.3.5, 3.1.3.89
   dCMP + H2O -> Deoxycytidine + phosphate  (cytosol)
   Genes: BB97_RS22225

13. Deoxycytidine Deaminase, EC 3.5.4.5
   Deoxycytidine + H2O + H+ -> Deoxyuridine + Ammonium  (cytosol)
   Genes: (WP_000553550.1 or BB97_RS11205) or BB97_RS21960

14. 5-Nucleotidase (CMP), EC 3.1.3.5, 3.1.3.91
   CMP + H2O -> Cytidine + phosphate  (cytosol)
   Genes: BB97_RS22225

15. Cytidine Deaminase, EC 3.5.4.5
   Cytidine + H2O + H+ -> Ammonium + Uridine  (cytosol)
   Genes: (BB97_RS11205 or WP_000553550.1) or BB97_RS21960

16. 5-Nucleotidase (dTMP), EC 3.1.3.35, 3.1.3.5, 3.1.3.89
   dTMP + H2O -> phosphate + Thymidine  (cytosol)
   Genes: BB97_RS22225